One subsystem of AC (cumbof/muODE), a genome-scale metabolic model of an organism or community that the file does not name: 21 reactions and 9 genes.

1. L-Leucine:2-oxoglutarate aminotransferase, EC 2.6.1.42
   2-Oxoglutarate + L-Leucine <-> L-Glutamate + 4MOP  (cytosol)
   Genes: CP102254_1_2535

2. L-Valine:2-oxoglutarate aminotransferase, EC 2.6.1.42
   2-Oxoglutarate + L-Valine <-> L-Glutamate + 3-Methyl-2-oxobutanoate  (cytosol)
   Genes: CP102254_1_2535

3. L-Isoleucine:2-oxoglutarate aminotransferase, EC 2.6.1.42
   2-Oxoglutarate + L-Isoleucine <-> L-Glutamate + 3MOP  (cytosol)
   Genes: CP102254_1_2535

4. (R)-2,3-Dihydroxy-3-methylbutanoate:NADP+ oxidoreductase (isomerizing), EC 1.1.1.86
   NADP + (2R)-2,3-dihydroxy-3-methylbutanoate <-> H+ + NADPH + (2S)-2-hydroxy-2-methyl-3-oxobutanoate  (cytosol)
   Genes: CP102254_1_1823

5. (S)-2-Acetolactate pyruvate-lyase (carboxylating), EC 2.2.1.6
   TPP + (2S)-2-hydroxy-2-methyl-3-oxobutanoate <-> Pyruvate + 2-Hydroxyethyl-ThPP  (cytosol)
   Genes: CP102254_1_1445 or CP102254_1_1988 or CP102254_1_2112

6. pyruvate:pyruvate acetaldehydetransferase (decarboxylating), EC 2.2.1.6
   H+ + 2 Pyruvate -> CO2 + ALCTT  (cytosol)
   Genes: CP102254_1_1445 or CP102254_1_1988 or CP102254_1_2112

7. 2-Acetolactate pyruvate-lyase (carboxylating), EC 2.2.1.6
   ALCTT + TPP <-> Pyruvate + 2-Hydroxyethyl-ThPP  (cytosol)
   Genes: CP102254_1_1445 or CP102254_1_1988 or CP102254_1_2112

8. pyruvate:thiamin diphosphate acetaldehydetransferase (decarboxylating), EC 2.2.1.6
   H+ + Pyruvate + TPP -> CO2 + 2-Hydroxyethyl-ThPP  (cytosol)
   Genes: (CP102254_1_1445 or CP102254_1_1988 or CP102254_1_2112) and CP102254_1_1758 and CP102254_1_1759

9. (S)-2-Aceto-2-hydroxybutanoate pyruvate-lyase (carboxylating), EC 2.2.1.6
   2-Hydroxyethyl-ThPP + 2-Oxobutyrate <-> TPP + 2-Aceto-2-hydroxybutanoate  (cytosol)
   Genes: CP102254_1_1445 or CP102254_1_1988 or CP102254_1_2112

10. (S)-2-Aceto-2-hydroxybutanoate:NADP+ oxidoreductase (isomerizing), EC 1.1.1.86
   2-Aceto-2-hydroxybutanoate <-> (R)-3-Hydroxy-3-methyl-2-oxopentanoate  (cytosol)
   Genes: CP102254_1_1823

11. (R)-2,3-Dihydroxy-3-methylpentanoate:NADP+ oxidoreductase (isomerizing), EC 1.1.1.86
   NADP + 2,3-Dihydroxy-3-methylvalerate <-> H+ + NADPH + (R)-3-Hydroxy-3-methyl-2-oxopentanoate  (cytosol)
   Genes: CP102254_1_1823

12. ketol-acid reductoisomerase (2-Acetolactate), EC 1.1.1.86
   H+ + NADPH + 2-Aceto-2-hydroxybutanoate <-> NADP + 2,3-Dihydroxy-3-methylvalerate  (cytosol)
   Genes: CP102254_1_1823

13. (R)-2,3-Dihydroxy-3-methylpentanoate hydro-lyase, EC 4.2.1.9
   2,3-Dihydroxy-3-methylvalerate -> H2O + 3MOP  (cytosol)
   Genes: CP102254_1_1989 or CP102254_1_403

14. dihydroxy-acid dehydratase (2,3-dihydroxy-3-methylpentanoate), EC 4.2.1.9
   2,3-Dihydroxy-3-methylvalerate -> H2O + (R)-2-Oxo-3-methylpentanoate  (cytosol)
   Genes: CP102254_1_1989 or CP102254_1_403

15. pyruvate:2-oxobutanoate acetaldehydetransferase (decarboxylating), EC 2.2.1.6
   H+ + Pyruvate + 2-Oxobutyrate -> CO2 + 2-Aceto-2-hydroxybutanoate  (cytosol)
   Genes: CP102254_1_1445 or CP102254_1_1988 or CP102254_1_2112

16. pyruvate:pyruvate acetaldehydetransferase (decarboxylating), EC 2.2.1.6
   H+ + 2 Pyruvate -> CO2 + (2S)-2-hydroxy-2-methyl-3-oxobutanoate  (cytosol)
   Genes: CP102254_1_1445 or CP102254_1_1988 or CP102254_1_2112

17. (S)-2-Acetolactate methylmutase, EC 1.1.1.86
   (2S)-2-hydroxy-2-methyl-3-oxobutanoate <-> 2-Oxo-3-hydroxyisovalerate  (cytosol)
   Genes: CP102254_1_1823

18. (R)-2,3-Dihydroxy-3-methylbutanoate:NADP+ oxidoreductase (isomerizing), EC 1.1.1.86
   NADP + 2,3-Dihydroxy-isovalerate <-> H+ + NADPH + 2-Oxo-3-hydroxyisovalerate  (cytosol)
   Genes: CP102254_1_1823

19. 2,3-Dihydroxy-3-methylbutanoate:NADP+ oxidoreductase (isomerizing), EC 1.1.1.86
   H+ + ALCTT + NADPH -> NADP + 2,3-Dihydroxy-isovalerate  (cytosol)
   Genes: CP102254_1_1823

20. 2,3-Dihydroxy-3-methylbutanoate hydro-lyase, EC 4.2.1.9
   2,3-Dihydroxy-isovalerate -> H2O + 3-Methyl-2-oxobutanoate  (cytosol)
   Genes: CP102254_1_1989 or CP102254_1_403

21. (R)-2,3-Dihydroxy-3-methylbutanoate hydro-lyase, EC 4.2.1.9
   (2R)-2,3-dihydroxy-3-methylbutanoate -> H2O + 3-Methyl-2-oxobutanoate  (cytosol)
   Genes: CP102254_1_1989 or CP102254_1_403

Genes: CP102254_1_1445, CP102254_1_1988, CP102254_1_2112, CP102254_1_1758, CP102254_1_1759, CP102254_1_2535, CP102254_1_1989, CP102254_1_403, CP102254_1_1823

Subsystem: L-valine biosynthesis